output_orthofinder_from_UTI89 (PaulineGHG/aucomana): 2'-deoxy-alpha-D-ribose 1-phosphate degradation
Organism: an organism or community that the file does not name
3 reactions and 4 genes.

- 2-deoxy-α-D-ribose 1-phosphate ⇌ 2-deoxy-D-ribose 5-phosphate in the cytosol. D-deoxyribose 1,5-phosphomutase, encoded by ECIAI1_4606.
- 2-deoxy-D-ribose 5-phosphate ⇌ acetaldehyde + D-glyceraldehyde 3-phosphate in the cytosol. deoxyribose-phosphate aldolase, encoded by ECIAI1_4604.
- acetaldehyde + coenzyme A + NAD+ ⇌ acetyl-CoA + NADH + H+ in the cytosol. hypothetical protein, encoded by (ECIAI1_1259) or (ECIAI1_2503).

Genes: ECIAI1_1259, ECIAI1_2503, ECIAI1_4606, ECIAI1_4604